Vitamin A metabolism in Brachyspira pilosicoli 95 1000
Subsystem of AGORA2 Brachyspira pilosicoli 95 1000, a genome-scale metabolic model of Brachyspira pilosicoli 95 1000, version 2.01. It holds 4 reactions and 7 genes.

1. Retinol Dehydrogenase (All-Trans), EC 1.1.1.1, 1.1.1.105
   NAD+ + All-trans-Retinol <-> H+ + NADH + All-trans-Retinal  (cytosol)
   Genes: adhE [BP951000_RS08255] or BP951000_RS03850 [WP_013243738.1] or BP951000_RS05215 [WP_013244005.1] or BP951000_RS03850 or BP951000_RS03680 or BP951000_RS05215 or BP951000_RS02380

2. Retinol Isomerase (11-Cis), EC 5.2.1.7
   All-trans-Retinol <-> 11-cis-retinol  (cytosol)
   Genes: WP_013243611.1

3. Long-Chain-Alcohol O-Fatty-Acyltransferase, EC 2.3.1.75, 2.3.1.76, 2.3.1.135
   Palmitoyl-CoA (n-C16:0CoA) + 11-cis-retinol <-> 11-Cis-Retinyl-Palmitate + CoA  (cytosol)
   Genes: pta [BP951000_RS10785] or pta [WP_013245105.1]

4. Acyl-CoA:retinol O-acyltransferase
   Acyl coenzyme A + All-trans-Retinol <-> Retinyl Ester + CoA + H+  (cytosol)
   Genes: pta [BP951000_RS10785] or pta [WP_013245105.1]